Pathway: Toluene degradation - Acinetobacter baumannii AbH12O-A2
KEGG pathway abk00623
Organism: Acinetobacter baumannii AbH12O-A2 (Prokaryotes > Bacteria > other Gammaproteobacteria > Acinetobacter)
Projected from a reference pathway through KEGG orthologs, so not all of it need apply to this organism.
Class: Metabolism > Xenobiotics biodegradation and metabolism

## Reactions
  Toluene => o-Cresol. Toluene + Oxygen + NADH + H+ <=> o-Cresol + NAD+ + H2O (R03560, EC 1.14.13.243). Catalysed by phenol/toluene 2-monooxygenase (NADH) P3/A3: LX00_05875; phenol/toluene 2-monooxygenase (NADH) P1/A1: LX00_05885; phenol/toluene 2-monooxygenase (NADH) P2/A2: LX00_05880; phenol/toluene 2-monooxygenase (NADH) P4/A4: LX00_05870; phenol/toluene 2-monooxygenase (NADH) P5/A5: LX00_05865; phenol/toluene 2-monooxygenase (NADH) P0/A0: LX00_05890.
  o-Cresol => 2,3-Dihydroxytoluene. o-Cresol + Oxygen + NADH + H+ <=> 2,3-Dihydroxytoluene + NAD+ + H2O (R03608, EC 1.14.13.243). Catalysed by phenol/toluene 2-monooxygenase (NADH) P3/A3: LX00_05875; phenol/toluene 2-monooxygenase (NADH) P1/A1: LX00_05885; phenol/toluene 2-monooxygenase (NADH) P2/A2: LX00_05880; phenol/toluene 2-monooxygenase (NADH) P4/A4: LX00_05870; phenol/toluene 2-monooxygenase (NADH) P5/A5: LX00_05865; phenol/toluene 2-monooxygenase (NADH) P0/A0: LX00_05890.
  4-Methylcatechol => 3-Methyl-cis,cis-hexadienedioate. 4-Methylcatechol + Oxygen <=> 3-Methyl-cis,cis-hexadienedioate (R05299, EC 1.13.11.1). Catalysed by catechol 1,2-dioxygenase: LX00_09915.
  3-Methyl-cis,cis-hexadienedioate => 4-Methylmuconolactone. 4-Methylmuconolactone <=> 3-Methyl-cis,cis-hexadienedioate (R05300, EC 5.5.1.1). Catalysed by muconate cycloisomerase: LX00_09905.
  3-Methyl-cis,cis-hexadienedioate <=> 3-Methylmuconolactone (R09229, EC 5.5.1.1). Catalysed by muconate cycloisomerase: LX00_09905.
  3-Chloro-2-methyldienelactone => 3-Chloro-2-methylmaleylacetate. 3-Chloro-2-methyldienelactone + H2O <=> 3-Chloro-2-methylmaleylacetate (R09220, EC 3.1.1.45). Catalysed by carboxymethylenebutenolidase: LX00_08860, LX00_09320.
  2-Chloro-5-methyl-cis-dienelactone => 2-Chloro-5-methylmaleylacetate. 2-Chloro-5-methyl-cis-dienelactone + H2O <=> 2-Chloro-5-methylmaleylacetate (R09222, EC 3.1.1.45). Catalysed by carboxymethylenebutenolidase: LX00_08860, LX00_09320.
